AGORA2 Salmonella enterica subsp enterica serovar Montevideo str 29N: Steroid metabolism
Organism: Salmonella enterica subsp enterica serovar Montevideo str 29N
4 reactions and 6 genes.

- 25(S)-trihydroxycoprostanoyl-CoA + NAD+ ⇌ 3a,7a-Dihydroxy-5b-24-oxocholestanoyl-CoA + H+ + NADH in the cytosol. 3alpha,7alpha,24-trihydroxy-5beta-cholestanoyl-CoA oxidoreductase (NAD), encoded by SEEM29N_RS39595 or SEEM29N_RS24470.
- H2O + cholesterol ester ⇌ R total 2 position + cholesterol + H+ in the cytosol. cholesterol ester acylhydrolase, encoded by WP_000210991.1.
- 11-deoxycorticosterone ⇌ 20-Hydroxy-3-oxopregn-4-en-21-al in the cytosol. 11-Deoxycorticosterone ketol-isomerase, encoded by WP_000724126.1 or SEEM29N_RS26050.
- 3beta-hydroxyandrost-5-en-17-one 3-sulfate(1-) + H2O → 3beta-hydroxyandrost-5-en-17-one + H+ + sulfate in the cytosol. Steryl-Sulfatase (EC 3.1.6.2), encoded by SEEM29N_RS43370.